AGORA2 Staphylococcus aureus subsp aureus 21209, a genome-scale metabolic model of Staphylococcus aureus subsp aureus 21209: subsystems with one or two reactions

Polycyclic aromatic hydrocarbon degradation
1. Salicylate hydroxylase (EC 1.14.13.1) (1H2NPTH)
   1-Hydroxy-2-naphthoate + 2 proton + Nicotinamide adenine dinucleotide - reduced + O2 -> 1,2-Naphthalenediol + Carbon dioxide + Water + Nicotinamide adenine dinucleotide  (cytosol)
   Genes: SA21209_RS18135
2. salicylate,NADH:oxygen oxidoreductase (1-hydroxylating, decarboxylating) (SALCACD), EC 1.14.13.1
   proton + Nicotinamide adenine dinucleotide - reduced + O2 + Salicylic acid, o-Hydroxybenzoic acid -> Catechol + Carbon dioxide + Water + Nicotinamide adenine dinucleotide  (cytosol)
   Genes: SA21209_RS18135

Benzoate degradation
1. 4-oxalocrotonate tautomerase (2HMCOXT), EC 5.3.2.6
   2-Hydroxymuconate <-> 4-Oxalocrotonate  (cytosol)
   Genes: SA21209_RS13400

Aminobenzoate degradation
1. 4-Nitrophenyl phosphate phosphohydrolase (4NTPPH2), EC 3.1.3.1, 3.1.3.2, 3.1.3.41
   4-nitrophenyl phosphate(2-) + Water -> proton + hydrogenphosphate + 4-Hydroxynitrobenzene, p-Nitrophenol  (cytosol)
   Genes: SA21209_RS13885
2. Acylamide aminohydrolase (BZAMAH), EC 3.5.1.4
   Benzamide + Water -> benzoate + Ammonium  (cytosol)
   Genes: SA21209_RS12665

Methane metabolism
1. D-arabino-3-Hexulose 6-phosphate formaldehyde-lyase (AB6P3HXLL), EC 4.1.2.43
   formaldehyde + D-ribulose 5-phosphate(2-) <-> D-arabino-6-Phospho-hex-3-ulose  (cytosol)
   Genes: SA21209_RS05750
2. 6-phospho-3-hexuloisomerase (6P3HXI), EC 5.3.1.27
   D-arabino-6-Phospho-hex-3-ulose <-> D-Fructose 6-phosphate  (cytosol)
   Genes: SA21209_RS05745

Oxidative phosphorylation
1. Cytochrome Cbb3 oxidase (Ubiquinol) (CCOuq), EC 1.10.3.10
   4 proton [cytosol] + 0.5 O2 [cytosol] + Ubiquinol-8 [cytosol] -> Water [cytosol] + 4 proton [extracellular space] + Ubiquinone-8 [cytosol]
   Genes: 904735.3.525_12.peg or 904735.3.526_11.peg or 904735.3.527_9.peg or 904735.3.528_10.peg
2. Inorganic Diphosphatase (PPA), EC 3.6.1.1
   Water + Diphosphate -> proton + 2 hydrogenphosphate  (cytosol)
   Genes: SA21209_RS16360

tRNA Charging
1. glutamyl-tRNA reductase (GLUTRR), EC 1.2.1.70
   L-Glutamyl-tRNA(Glu) + proton + Nicotinamide adenine dinucleotide phosphate - reduced -> L-Glutamate 1-semialdehyde + Nicotinamide adenine dinucleotide phosphate + tRNA (Glu)  (cytosol)
   Genes: SA21209_RS03695
2. Glutamyl-tRNA synthetase (GLUTRS), EC 6.1.1.17
   ATP + L-glutamate + tRNA (Glu) -> AMP + L-Glutamyl-tRNA(Glu) + Diphosphate  (cytosol)
   Genes: SA21209_RS13025

Miscellaneous
1. Carboxylic Acid Dissociation (H2CO3D), EC 4.2.1.1
   Carbon dioxide + Water <-> proton + Bicarbonate  (cytosol)

Selenoamino acid metabolism
1. Cystathionine Gamma-Lyase (HMR_7137), EC 4.4.1.1
   Water + selenomethionine <-> 2-Oxobutanoate + Methaneselenol + Ammonium  (cytosol)
   Genes: 904735.3.429.peg

Biosynthesis of siderophore group nonribosomal peptides
1. isochorismatase (ICHORT), EC 3.3.2.1
   Water + Isochorismate -> 2,3-Dihydro-2,3-dihydroxybenzoate + Pyruvate  (cytosol)
   Genes: SA21209_RS17285

Nitrogen metabolism
1. nitric oxide dioxygenase (NODOx), EC 1.14.12.17
   Nicotinamide adenine dinucleotide - reduced + 2 Nitric oxide + 2 O2 -> proton + Nicotinamide adenine dinucleotide + 2 Nitrate  (cytosol)
   Genes: 904735.3.1100_87.peg
2. nitric oxide dioxygenase (NODOy), EC 1.14.12.17
   Nicotinamide adenine dinucleotide phosphate - reduced + 2 Nitric oxide + 2 O2 -> proton + Nicotinamide adenine dinucleotide phosphate + 2 Nitrate  (cytosol)
   Genes: 904735.3.1100_87.peg

Lipoate metabolism
1. RE1944 (RE1944C), EC 2.3.1.65
   ATP + Lipoate <-> lipoyl-AMP(1-) + Diphosphate  (cytosol)
   Genes: SA21209_RS05165 or SA21209_RS08190

Sulfur metabolism
1. sulfite reductase (NADPH2) (SULRi), EC 1.8.1.2
   5 proton + 3 Nicotinamide adenine dinucleotide phosphate - reduced + Sulfite -> 3 Water + Hydrogen sulfide + 3 Nicotinamide adenine dinucleotide phosphate  (cytosol)
   Genes: 904735.3.1887_15.peg
2. Thioredoxin reductase (EC 1.8.1.9) (TRDRr)
   proton + Nicotinamide adenine dinucleotide phosphate - reduced + Oxidized thioredoxin <-> Nicotinamide adenine dinucleotide phosphate + Reduced thioredoxin  (cytosol)
   Genes: SA21209_RS04310 or SA21209_RS14615 or SA21209_RS03660

Others
1. Peptide-methionine thioredoxin-disulfide S-oxidoreductase (TRDOXOX)
   Water + Peptide-L-methionine + Oxidized thioredoxin <-> Peptide-L-methionine (R)-S-oxide + Reduced thioredoxin  (cytosol)
   Genes: SA21209_RS12015